One subsystem of 263.91 (emmamglass/PATHGENN), a genome-scale metabolic model of Francisella tularensis: 18 reactions and 33 genes.
The model file names no subsystems; reactions are grouped by the subsystem or pathway that their identifiers have in BiGG, VMH, KEGG or MetaCyc, so a group may be only a fragment of its pathway.
The model names genes by KEGG entries, such as hgn:E6W36_08880. These are probably homologs, not this organism's own genes.

1. 2-Oxosuccinamate amidohydrolase, EC 3.5.1.-, 3.5.1.3
   2-Oxosuccinamate + H2O <=> NH3 + Oxaloacetate  (cytosol)
   Genes: hgn:E6W36_08880 or fcn:FN3523_1457 or ftl:FTL_0644

2. 2-oxoglutarate-glutamate aminotransferase, EC 2.6.1.1
   L-Aspartate + 2-Oxoglutarate <=> L-Glutamate + Oxaloacetate  (cytosol)
   Genes: fto:X557_04210 or ftl:FTL_0387

3. Glutamate-Ammonia Ligase, EC 6.3.1.2
   ATP + NH3 + L-Glutamate => ADP + Phosphate + L-Glutamine + H+  (cytosol)
   Genes: ftl:FTL_1899

4. GLUN, EC 3.5.1.2, 3.5.1.38, 6.3.5.4
   H2O + L-Glutamine => NH3 + L-Glutamate  (cytosol)
   Genes: ftl:FTL_0029 or ftu:FTT_1663 or fto:X557_09730 or amyt:AMYT_0887 or haxi:HAALTHF_04080n or bpb:bpr_I2540

5. Glucosamine--Fructose-6-Phosphate Aminotransferase (Isomerizing), EC 2.6.1.16
   L-Glutamine + D-fructose-6-phosphate <=> L-Glutamate + D-Glucosamine phosphate  (cytosol)
   Genes: ftl:FTL_0454 or ftw:FTW_1130

6. GLUDC, EC 4.1.1.15
   L-Glutamate + H+ => GABA + CO2  (cytosol)
   Genes: ftl:FTL_1863 or ftw:FTW_0076

7. (S)-1-Pyrroline-5-Carboxylate:Nadp+ Oxidoreductase, EC 1.5.1.12
   1-Pyrroline-5-carboxylate + 2 H2O + NADP <=> NADPH + L-Glutamate + H+  (cytosol)
   Genes: fth:FTH_0799

8. 1-Pyrroline-5-Carboxylate Dehydrogenase, EC 1.5.1.12
   2 H2O + NAD + 1-Pyrroline-5-carboxylate <=> NADH + L-Glutamate + H+  (cytosol)
   Genes: fth:FTH_0799

9. GOGAT, EC 1.4.1.13
   NADP + 2 L-Glutamate <=> NADPH + 2-Oxoglutarate + L-Glutamine + H+  (cytosol)
   Genes: cex:CSE_04160

10. 2-Oxoglutaramate amidohydrolase, EC 3.5.1.-, 3.5.1.111, 3.5.1.3
   2-Oxoglutaramate + H2O <=> 2-Oxoglutarate + NH3  (cytosol)
   Genes: hgn:E6W36_08880 or fcn:FN3523_1457 or ftl:FTL_0644

11. Glutamate Dehydrogenase 2, EC 1.4.1.3, 1.4.1.4
   H2O + NADP + L-Glutamate <=> NADPH + NH3 + 2-Oxoglutarate + H+  (cytosol)
   Genes: cex:CSE_04160 or ftw:FTW_0766

12. AS, EC 6.3.5.4
   H2O + ATP + L-Aspartate + L-Glutamine => PPi + AMP + L-Glutamate + 2 H+ + L-Asparagine  (cytosol)
   Genes: ftl:FTL_0600

13. ASNN, EC 3.5.1.1, 3.5.1.38
   L-Asparagine + H2O => NH3 + L-Aspartate  (cytosol)
   Genes: fto:X557_07350 or ftl:FTL_0855 or ftw:FTW_1606 or fpj:LA02_1862 or fth:FTH_1511 or fth:FTH_1546

14. L-Aspartate 4-Carboxy-Lyase (L-Alanine-Forming), EC 4.1.1.12
   L-Aspartate + H+ => CO2 + L-Alanine  (cytosol)
   Genes: ftw:FTW_1358 or fth:FTH_0320

15. L-ASPARTATE-OXIDASE-RXN, EC 1.4.3.16, 1.4.3.2
   H2O + O2 + L-Aspartate => NH3 + H2O2 + Oxaloacetate  (cytosol)
   Genes: ftl:FTL_1388

16. Succinate-Semialdehyde Dehydrogenase (Nad(P)+), EC 1.2.1.16, 1.2.1.79
   4-Oxobutanoate + H2O + NADP <=> NADPH + Succinate + 2 H+  (cytosol)
   Genes: ftq:RO31_2086 or ftd:AS84_587 or ftn:FTN_0127

17. Succinate-semialdehyde dehydrogenase, EC 1.2.1.16, 1.2.1.24
   H2O + NAD + 4-Oxobutanoate <=> NADH + Succinate + 2 H+  (cytosol)
   Genes: ftq:RO31_2086 or ftd:AS84_587 or ftn:FTN_0127

18. 2-(Nomega-L-arginino)succinate arginine-lyase (fumarate-forming), EC 4.3.2.1
   L-Argininosuccinate <=> L-Arginine + Fumarate  (cytosol)
   Genes: dav:DESACE_00540

Genes: hgn:E6W36_08880, fcn:FN3523_1457, ftl:FTL_0644, fto:X557_04210, ftl:FTL_0387, ftw:FTW_1358, fth:FTH_0320, ftq:RO31_2086, ftd:AS84_587, ftn:FTN_0127, fto:X557_07350, ftl:FTL_0855, ftw:FTW_1606, fpj:LA02_1862, fth:FTH_1511, fth:FTH_1546, ftl:FTL_1899, ftl:FTL_0029, ftu:FTT_1663, fto:X557_09730, amyt:AMYT_0887, haxi:HAALTHF_04080n, bpb:bpr_I2540, dav:DESACE_00540, ftl:FTL_0454, ftw:FTW_1130, ftl:FTL_1863, ftw:FTW_0076, fth:FTH_0799, cex:CSE_04160, ftw:FTW_0766, ftl:FTL_1388, ftl:FTL_0600

Subsystem: Alanine, aspartate and glutamate metabolism